# Cardiolipin Biosynthesis CL(i-14:0/i-14:0/a-13:0/i-15:0) (SMP0062319, PW063271)

Organism: Homo sapiens
Category: Disease

## Summary
Cardiolipin (CL) is an important component of the inner mitochondrial membrane where it constitutes about 20% of the total lipid composition. It is essential for the optimal function of numerous enzymes that are involved in mitochondrial energy metabolism. (Wikipedia) Cardiolipin biosynthesis occurs mainly in the mitochondria, but there also exists an alternative synthesis route for CDP-diacylglycerol that takes place in the endoplasmic reticulum. This second route may supplement this pathway. All membrane-localized enzymes are coloured dark green in the image. First, dihydroxyacetone phosphate (or glycerone phosphate) from glycolysis is used by the cytosolic enzyme glycerol-3-phosphate dehydrogenase [NAD(+)] to synthesize sn-glycerol 3-phosphate. Second, the mitochondrial outer membrane enzyme glycerol-3-phosphate acyltransferase esterifies an acyl-group to the sn-1 position of sn-glycerol 3-phosphate to form 1-acyl-sn-glycerol 3-phosphate (lysophosphatidic acid or LPA). Third, the enzyme 1-acyl-sn-glycerol-3-phosphate acyltransferase converts LPA into phosphatidic acid (PA or 1,2-diacyl-sn-glycerol 3-phosphate) by esterifying an acyl-group to the sn-2 position of the glycerol backbone. PA is then transferred to the inner mitochondrial membrane to continue cardiolipin synthesis. Fourth, magnesium-dependent phosphatidate cytidylyltransferase catalyzes the conversion of PA into CDP-diacylglycerol. Fifth, CDP-diacylglycerol--glycerol-3-phosphate 3-phosphatidyltransferase synthesizes phosphatidylglycerophosphate (PGP). Sixth, phosphatidylglycerophosphatase and protein-tyrosine phosphatase dephosphorylates PGP to form phosphatidylglycerol (PG). Last, cardiolipin synthase catalyzes the synthesis of cardiolipin by transferring a phosphatidyl group from a second CDP-diacylglycerol to PG. It requires a divalent metal cation cofactor. Newly synthesized cardiolipins undergo remodeling, a process carried out by the enzyme tafazzin. A mutated tafazzin gene disrupts this post-synthetic remodeling and causes Barth syndrome (BTHS), an X-linked human disease (PMID: 16973164). BTHS patients seem to lack acyl specificity and consequently, many potential cardiolipin species can exist (PMID: 16226238).

## Reactions
1. NADH + Dihydroxyacetone phosphate + Hydrogen Ion => NAD + Glycerol 3-phosphate; catalysed by Glycerol-3-phosphate dehydrogenase [NAD(+)], cytoplasmic (GPD1)
2. Isotetradecanoyl-CoA + Glycerol 3-phosphate => Coenzyme A + LPA(i-14:0/0:0); catalysed by Glycerol-3-phosphate acyltransferase 1, mitochondrial (GPAM)
3. LPA(i-14:0/0:0) + Isotetradecanoyl-CoA => Coenzyme A + PA(i-14:0/i-14:0); catalysed by 1-acyl-sn-glycerol-3-phosphate acyltransferase epsilon (AGPAT5)
4. PA(i-14:0/i-14:0) + Cytidine triphosphate => CDP-DG(i-14:0/i-14:0) + Pyrophosphate; catalysed by Phosphatidate cytidylyltransferase 2 (CDS2); EC 2.7.7.41
5. CDP-DG(i-14:0/i-14:0) + Glycerol 3-phosphate => Cytidine monophosphate + PGP(i-14:0/i-14:0); catalysed by CDP-diacylglycerol--glycerol-3-phosphate 3-phosphatidyltransferase, mitochondrial (PGS1); EC 2.7.8.5
6. PGP(i-14:0/i-14:0) + Water => PG(i-14:0/i-14:0) + Phosphate; catalysed by Phosphatidylglycerophosphatase and protein-tyrosine phosphatase 1 (PTPMT1)
7. PG(i-14:0/i-14:0) + CDP-DG(a-13:0/i-15:0) => Cytidine monophosphate + CL(i-14:0/i-14:0/a-13:0/i-15:0); catalysed by Cardiolipin synthase (CRLS1)

## Linked pathways
Glycolysis via Dihydroxyacetone phosphate

## Proteins
Phosphatidate cytidylyltransferase 2 (CDS2, O95674); Cardiolipin synthase (CRLS1, Q9UJA2); CDP-diacylglycerol--glycerol-3-phosphate 3-phosphatidyltransferase, mitochondrial (PGS1, Q32NB8); Glycerol-3-phosphate acyltransferase 1, mitochondrial (GPAM, Q9HCL2); Glycerol-3-phosphate dehydrogenase [NAD(+)], cytoplasmic (GPD1, P21695); Phosphatidylglycerophosphatase and protein-tyrosine phosphatase 1 (PTPMT1, Q8WUK0); 1-acyl-sn-glycerol-3-phosphate acyltransferase epsilon (AGPAT5, Q9NUQ2)

## Metabolites
CDP-DG(a-13:0/i-15:0); CDP-DG(i-14:0/i-14:0); CL(i-14:0/i-14:0/a-13:0/i-15:0); Coenzyme A; Cytidine monophosphate; Cytidine triphosphate; Dihydroxyacetone phosphate; Glycerol 3-phosphate; Hydrogen Ion; Isotetradecanoyl-CoA; LPA(i-14:0/0:0); NAD; NADH; PA(i-14:0/i-14:0); PG(i-14:0/i-14:0); PGP(i-14:0/i-14:0); Phosphate; Pyrophosphate; Water

## References
PMID 16678169, PMID 21173190, PMID 22409430, PMID 18238778, PMID 16460752, PMID 24549054, PMID 7772607, PMID 14702039, PMID 17974005